Pathway: Metabolic pathways - Stakelama saccharophila (part 3 of 4)
KEGG pathway ssaa01100
Organism: Stakelama saccharophila (Prokaryotes > Bacteria > Alphaproteobacteria > Stakelama)
Projected from a reference pathway through KEGG orthologs, so not all of it need apply to this organism.
Only part of this genome's gene assignments is listed here.

[Threonine biosynthesis, aspartate => homoserine => threonine (module M00018, partly present)]
Step 3: L-Aspartate 4-semialdehyde <=> L-Homoserine. Reaction R01773 or R01775.
Step 4: L-Homoserine <=> O-Phospho-L-homoserine. ATP + L-Homoserine <=> ADP + O-Phospho-L-homoserine (R01771, EC 2.7.1.39). Catalysed by homoserine kinase type II: thrB (RPR59_12855).
Step 5: O-Phospho-L-homoserine <=> L-Threonine. O-Phospho-L-homoserine + H2O <=> L-Threonine + Orthophosphate (R01466, EC 4.2.3.1). Catalysed by threonine synthase: thrC (RPR59_13185).

[Propanoyl-CoA metabolism, propanoyl-CoA => succinyl-CoA (module M00741, partly present)]
Step 1: Propanoyl-CoA <=> (S)-Methylmalonyl-CoA. ATP + Propanoyl-CoA + HCO3- <=> ADP + Orthophosphate + (S)-Methylmalonyl-CoA (R01859, EC 6.4.1.3). Catalysed by propionyl-CoA carboxylase beta subunit: RPR59_11440.
Step 2: (S)-Methylmalonyl-CoA <=> (R)-Methylmalonyl-CoA. (R)-Methylmalonyl-CoA <=> (S)-Methylmalonyl-CoA (R02765, EC 5.1.99.1). Catalysed by methylmalonyl-CoA/ethylmalonyl-CoA epimerase: mce (RPR59_11430).
Step 3: (R)-Methylmalonyl-CoA <=> Succinyl-CoA (R00833, EC 5.4.99.2). Catalysed by methylmalonyl-CoA mutase: scpA (RPR59_11425).

[Isoleucine biosynthesis, pyruvate => 2-oxobutanoate (module M00535, partly present)]
Step 1: Pyruvate <=> (R)-2-Methylmalate. Reaction R07399.
Step 2: (R)-2-Methylmalate <=> 2-Methylmaleate. (R)-2-Methylmalate <=> 2-Methylmaleate + H2O (R03896, EC 4.2.1.35). Catalysed by 3-isopropylmalate/(R)-2-methylmalate dehydratase large subunit: leuC; 3-isopropylmalate/(R)-2-methylmalate dehydratase small subunit: leuD.
Step 3: 2-Methylmaleate <=> D-erythro-3-Methylmalate. 2-Methylmaleate + H2O <=> D-erythro-3-Methylmalate (R03898, EC 4.2.1.35). Catalysed by 3-isopropylmalate/(R)-2-methylmalate dehydratase large subunit: leuC; 3-isopropylmalate/(R)-2-methylmalate dehydratase small subunit: leuD.
Step 4: D-erythro-3-Methylmalate <=> 2-Oxobutanoate. 2-Oxobutanoate + CO2 + NADH + H+ <=> D-erythro-3-Methylmalate + NAD+ (R00994, EC 1.1.1.85). Catalysed by 3-isopropylmalate dehydrogenase: leuB.

[Thiamine biosynthesis, archaea, AIR (+ NAD+) => TMP/TPP (module M00896, partly present)]
Step 1: Glycine + NAD+ <=> ADP-5-ethyl-4-methylthiazole-2-carboxylate. Reaction R12026.
Step 2: ADP-5-ethyl-4-methylthiazole-2-carboxylate <=> 2-(2-Carboxy-4-methylthiazol-5-yl)ethyl phosphate. Reaction R10711.
Step 3: New starting compound: Aminoimidazole ribotide <=> 4-Amino-2-methyl-5-(phosphooxymethyl)pyrimidine. Aminoimidazole ribotide + S-Adenosyl-L-methionine <=> 4-Amino-2-methyl-5-(phosphooxymethyl)pyrimidine + 5'-Deoxyadenosine + L-Methionine + Formate + CO (R03472, EC 4.1.99.17). Catalysed by phosphomethylpyrimidine synthase: thiC (RPR59_00785).
Step 4: 4-Amino-2-methyl-5-(phosphooxymethyl)pyrimidine <=> 4-Amino-5-hydroxymethyl-2-methylpyrimidine diphosphate. ATP + 4-Amino-2-methyl-5-(phosphooxymethyl)pyrimidine <=> ADP + 4-Amino-5-hydroxymethyl-2-methylpyrimidine diphosphate (R04509, EC 2.7.4.7). Catalysed by hydroxymethylpyrimidine/phosphomethylpyrimidine kinase: thiD (RPR59_14300).
Step 5: 4-Amino-5-hydroxymethyl-2-methylpyrimidine diphosphate + 2-(2-Carboxy-4-methylthiazol-5-yl)ethyl phosphate <=> Thiamin monophosphate. Reaction R10712.
Step 6: Thiamin monophosphate <=> Thiamin diphosphate. ATP + Thiamin monophosphate <=> ADP + Thiamin diphosphate (R00617, EC 2.7.4.16). Catalysed by thiamine-monophosphate kinase: thiL (RPR59_13250).

[Serine biosynthesis, glycerate-3P => serine (module M00020, partly present)]
Step 1: 3-Phospho-D-glycerate <=> 3-Phosphonooxypyruvate. 3-Phospho-D-glycerate + NAD+ <=> 3-Phosphonooxypyruvate + NADH + H+ (R01513, EC 1.1.1.95). Catalysed by D-3-phosphoglycerate dehydrogenase / 2-oxoglutarate reductase: serA (RPR59_01420).
Step 2: 3-Phosphonooxypyruvate <=> O-Phospho-L-serine. Reaction R04173.
Step 3: O-Phospho-L-serine <=> L-Serine. O-Phospho-L-serine + H2O <=> L-Serine + Orthophosphate (R00582, EC 3.1.3.3). Catalysed by phosphoserine phosphatase: serB (RPR59_09175).

[Methionine degradation (module M00035, partly present)]
Step 1: L-Methionine <=> S-Adenosyl-L-methionine. Orthophosphate + Diphosphate + S-Adenosyl-L-methionine <=> ATP + L-Methionine + H2O (R00177, EC 2.5.1.6). Catalysed by S-adenosylmethionine synthetase: metK (RPR59_05475).
Step 2: S-Adenosyl-L-methionine <=> S-Adenosyl-L-homocysteine. Reaction R04858.
Step 3: S-Adenosyl-L-homocysteine <=> L-Homocysteine. S-Adenosyl-L-homocysteine + H2O <=> Adenosine + L-Homocysteine (R00192, EC 3.13.2.1). Catalysed by adenosylhomocysteinase: ahcY (RPR59_09690).
Step 4: L-Serine + L-Homocysteine <=> L-Cystathionine. Reaction R01290.

[UDP-Glc biosynthesis, Glc => UDP-Glc (module M00549, partly present)]
Step 1: alpha-D-Glucose <=> alpha-D-Glucose 6-phosphate. ATP + alpha-D-Glucose <=> ADP + alpha-D-Glucose 6-phosphate (R01786, EC 2.7.1.2). Catalysed by glucokinase: glk (RPR59_08145).
Step 2: alpha-D-Glucose 6-phosphate <=> D-Glucose 1-phosphate. Reaction R00959.
Step 3: D-Glucose 1-phosphate <=> UDP-glucose. UTP + D-Glucose 1-phosphate <=> Diphosphate + UDP-glucose (R00289, EC 2.7.7.9). Catalysed by UTP--glucose-1-phosphate uridylyltransferase: galU (RPR59_11160).

[Galactose degradation, Leloir pathway, galactose => alpha-D-glucose-1P (module M00632, partly present)]
Step 1: D-Galactose <=> alpha-D-Galactose (R10619, EC 5.1.3.3). Catalysed by aldose 1-epimerase: RPR59_07565.
Step 2: alpha-D-Galactose <=> alpha-D-Galactose 1-phosphate. Reaction R01092.
Step 3: alpha-D-Galactose 1-phosphate + UDP-glucose <=> UDP-alpha-D-galactose + D-Glucose 1-phosphate. Reaction R00955.
Step 4: UDP-alpha-D-galactose <=> UDP-glucose. UDP-glucose <=> UDP-alpha-D-galactose (R00291, EC 5.1.3.2). Catalysed by UDP-glucose 4-epimerase: galE (RPR59_04255).

[Assimilatory nitrate reduction, nitrate => ammonia (module M00531, partly present)]
Step 1: Nitrate <=> Nitrite. Reaction R00791 or R00794 or R00796 or R00798.
Step 2: Nitrite <=> Ammonia. Ammonia + 3 NAD+ + 2 H2O <=> Nitrite + 3 NADH + 3 H+ (R00787, EC 1.7.1.4). Catalysed by nitrite reductase [NAD(P)H] small subunit: nirD (RPR59_13435); nitrite reductase [NAD(P)H] large subunit: nirB (RPR59_13430). Alternatively: Ammonia + 3 NADP+ + 2 H2O <=> Nitrite + 3 NADPH + 3 H+ (R00789, EC 1.7.1.4). Catalysed by nitrite reductase [NAD(P)H] small subunit: nirD; nitrite reductase [NAD(P)H] large subunit: nirB.

[dTDP-L-Rha biosynthesis, Glc-1P => dTDP-L-Rha (module M00793, partly present)]
Step 1: D-Glucose 1-phosphate <=> dTDP-glucose. dTTP + D-Glucose 1-phosphate <=> Diphosphate + dTDP-glucose (R02328, EC 2.7.7.24). Catalysed by glucose-1-phosphate thymidylyltransferase: rfbA (RPR59_11210).
Step 2: dTDP-glucose <=> dTDP-4-oxo-6-deoxy-D-glucose. dTDP-glucose <=> dTDP-4-oxo-6-deoxy-D-glucose + H2O (R06513, EC 4.2.1.46). Catalysed by dTDP-glucose 4,6-dehydratase: rfbB (RPR59_11215).
Step 3: dTDP-4-oxo-6-deoxy-D-glucose <=> dTDP-4-dehydro-beta-L-rhamnose. Reaction R06514.
Step 4: dTDP-4-dehydro-beta-L-rhamnose <=> dTDP-L-rhamnose. Reaction R02777.

[Further reactions]
Acetyl-CoA <=> Malonyl-CoA. ATP + Acetyl-CoA + HCO3- <=> ADP + Orthophosphate + Malonyl-CoA (R00742, EC 6.4.1.2). Catalysed by acetyl-CoA carboxylase, biotin carboxylase subunit: accC (RPR59_11645); acetyl-CoA carboxylase carboxyl transferase subunit beta: accD (RPR59_06880); acetyl-CoA carboxylase biotin carboxyl carrier protein: accB (RPR59_11640).
Malonyl-CoA + Acyl-carrier protein <=> Malonyl-[acyl-carrier protein]. Malonyl-CoA + Acyl-carrier protein <=> CoA + Malonyl-[acyl-carrier protein] (R01626, EC 2.3.1.39). Catalysed by [acyl-carrier-protein] S-malonyltransferase: fabD (RPR59_08110).
2-Hydroxy-2,4-pentadienoate <=> 4-Hydroxy-2-oxopentanoate. 2-Hydroxy-2,4-pentadienoate + H2O <=> 4-Hydroxy-2-oxopentanoate (R02601, EC 4.2.1.80). Catalysed by 2-keto-4-pentenoate hydratase: RPR59_06105.
Phosphoenolpyruvate <=> Oxaloacetate. Orthophosphate + Oxaloacetate <=> H2O + Phosphoenolpyruvate + CO2 (R00345, EC 4.1.1.31). Catalysed by phosphoenolpyruvate carboxylase: ppc (RPR59_02685).
Acetoacetyl-CoA <=> (R)-3-Hydroxybutanoyl-CoA. (R)-3-Hydroxybutanoyl-CoA + NADP+ <=> Acetoacetyl-CoA + NADPH + H+ (R01977, EC 1.1.1.36). Catalysed by acetoacetyl-CoA reductase: phbB (RPR59_05710).
(2S)-Ethylmalonyl-CoA <=> (2R)-Ethylmalonyl-CoA (R09979, EC 5.1.99.1). Catalysed by methylmalonyl-CoA/ethylmalonyl-CoA epimerase: mce.
2-Oxoglutarate <=> L-Glutamate. L-Glutamate + NADP+ + H2O <=> 2-Oxoglutarate + Ammonia + NADPH + H+ (R00248, EC 1.4.1.13). Catalysed by glutamate synthase (NADPH) large chain: gltB (RPR59_02365).
6-(Hydroxymethyl)-7,8-dihydropterin <=> 6-Hydroxymethyl-7,8-dihydropterin diphosphate. ATP + 6-(Hydroxymethyl)-7,8-dihydropterin <=> AMP + 6-Hydroxymethyl-7,8-dihydropterin diphosphate (R03503, EC 2.7.6.3). Catalysed by 2-amino-4-hydroxy-6-hydroxymethyldihydropteridine diphosphokinase: folK (RPR59_04825).
6-(Hydroxymethyl)-7,8-dihydropterin <=> Dihydropteroate. 6-(Hydroxymethyl)-7,8-dihydropterin + 4-Aminobenzoate <=> Dihydropteroate + H2O (R03066, EC 2.5.1.15). Catalysed by dihydropteroate synthase: folP (RPR59_14285).
6-Hydroxymethyl-7,8-dihydropterin diphosphate <=> Dihydropteroate. 6-Hydroxymethyl-7,8-dihydropterin diphosphate + 4-Aminobenzoate <=> Diphosphate + Dihydropteroate (R03067, EC 2.5.1.15). Catalysed by dihydropteroate synthase: folP.
5'-Methylthioadenosine <=> S-Methyl-5-thio-D-ribose 1-phosphate. 5'-Methylthioadenosine + Orthophosphate <=> Adenine + S-Methyl-5-thio-D-ribose 1-phosphate (R01402, EC 2.4.2.28). Catalysed by purine-nucleoside/S-methyl-5'-thioadenosine phosphorylase / adenosine deaminase: pgeF (RPR59_05680).
Uroporphyrinogen III <=> Precorrin 2. 2 S-Adenosyl-L-methionine + Uroporphyrinogen III <=> 2 S-Adenosyl-L-homocysteine + Precorrin 2 (R03194, EC 2.1.1.107). Catalysed by uroporphyrin-III C-methyltransferase: cobA (RPR59_10810), cobA (RPR59_13445).
Glutarate <=> Glutaryl-CoA. Glutarate + Succinyl-CoA <=> Glutaryl-CoA + Succinate (R13035, EC 2.8.3.-). Catalysed by glutaryl-CoA transferase: RPR59_00955.
Hydrogenobyrinate a,c diamide <=> Cob(II)yrinate a,c diamide. Hydrogenobyrinate a,c diamide + Cobalt ion + ATP + H2O <=> Cob(II)yrinate a,c diamide + Orthophosphate + ADP + H+ (R05227, EC 6.6.1.2). Catalysed by cobaltochelatase CobS: cobS (RPR59_04215); cobaltochelatase CobT: cobT (RPR59_04220).
Glycolate + Oxygen <=> Glyoxylate + Hydrogen peroxide (R00475, EC 1.1.3.15). Catalysed by glycolate dehydrogenase FAD-binding subunit: glcE (RPR59_02140); glycolate dehydrogenase iron-sulfur subunit: glcF (RPR59_02145).
Guanosine <=> alpha-D-Ribose 1-phosphate. Guanosine + Orthophosphate <=> Guanine + alpha-D-Ribose 1-phosphate (R02147, EC 2.4.2.1). Catalysed by purine-nucleoside/S-methyl-5'-thioadenosine phosphorylase / adenosine deaminase: pgeF.
GTP <=> 2,5-Diamino-6-(5-phospho-D-ribosylamino)pyrimidin-4(3H)-one. GTP + 4 H2O <=> Formate + 2,5-Diamino-6-(5-phospho-D-ribosylamino)pyrimidin-4(3H)-one + 2 Orthophosphate (R00425, EC 3.5.4.25). Catalysed by GTP cyclohydrolase II: ribA (RPR59_01815); 3,4-dihydroxy 2-butanone 4-phosphate synthase / GTP cyclohydrolase II: ribB (RPR59_00440).
2,5-Diamino-6-(5-phospho-D-ribosylamino)pyrimidin-4(3H)-one <=> 5-Amino-6-(5'-phosphoribosylamino)uracil. 2,5-Diamino-6-(5-phospho-D-ribosylamino)pyrimidin-4(3H)-one + H2O <=> 5-Amino-6-(5'-phosphoribosylamino)uracil + Ammonia (R03459, EC 3.5.4.26). Catalysed by diaminohydroxyphosphoribosylaminopyrimidine deaminase / 5-amino-6-(5-phosphoribosylamino)uracil reductase: ribD (RPR59_00430).
5-Amino-6-(5'-phosphoribosylamino)uracil <=> 5-Amino-6-(5'-phospho-D-ribitylamino)uracil. 5-Amino-6-(5'-phospho-D-ribitylamino)uracil + NADP+ <=> 5-Amino-6-(5'-phosphoribosylamino)uracil + NADPH + H+ (R03458, EC 1.1.1.193). Catalysed by diaminohydroxyphosphoribosylaminopyrimidine deaminase / 5-amino-6-(5-phosphoribosylamino)uracil reductase: ribD.
D-Ribulose 5-phosphate <=> L-3,4-Dihydroxybutan-2-one 4-phosphate. D-Ribulose 5-phosphate <=> L-3,4-Dihydroxybutan-2-one 4-phosphate + Formate (R07281, EC 4.1.99.12). Catalysed by 3,4-dihydroxy 2-butanone 4-phosphate synthase / GTP cyclohydrolase II: ribB.
5-Amino-6-(1-D-ribitylamino)uracil + L-3,4-Dihydroxybutan-2-one 4-phosphate <=> 6,7-Dimethyl-8-(D-ribityl)lumazine. 5-Amino-6-(1-D-ribitylamino)uracil + L-3,4-Dihydroxybutan-2-one 4-phosphate <=> 6,7-Dimethyl-8-(D-ribityl)lumazine + 2 H2O + Orthophosphate (R04457, EC 2.5.1.78). Catalysed by 6,7-dimethyl-8-ribityllumazine synthase: ribH (RPR59_00445).
1-Deoxy-D-xylulose 5-phosphate + Iminoglycine + Thiocarboxy-[sulfur-carrier protein] <=> 2-[(2R,5Z)-2-Carboxy-4-methylthiazol-5(2H)-ylidene]ethyl phosphate. 1-Deoxy-D-xylulose 5-phosphate + Iminoglycine + Thiocarboxy-[sulfur-carrier protein] <=> 2-[(2R,5Z)-2-Carboxy-4-methylthiazol-5(2H)-ylidene]ethyl phosphate + Sulfur-carrier protein + 2 H2O (R10247, EC 2.8.1.10). Catalysed by thiazole synthase: thiS (RPR59_11630).
4-Hydroxybenzoate + all-trans-Polyprenyl diphosphate <=> 4-Hydroxy-3-polyprenylbenzoate. all-trans-Polyprenyl diphosphate + 4-Hydroxybenzoate <=> 4-Hydroxy-3-polyprenylbenzoate + Diphosphate (R05000, EC 2.5.1.39). Catalysed by 4-hydroxybenzoate polyprenyltransferase: ubiA (RPR59_01450).
2-Polyprenyl-6-hydroxyphenol <=> 2-Polyprenyl-6-methoxyphenol. 2-Polyprenyl-6-hydroxyphenol + S-Adenosyl-L-methionine <=> 2-Polyprenyl-6-methoxyphenol + S-Adenosyl-L-homocysteine (R08769, EC 2.1.1.222). Catalysed by 2-polyprenyl-6-hydroxyphenyl methylase / 3-demethylubiquinone-9 3-methyltransferase: ubiG (RPR59_01465).
3-Demethylubiquinol <=> Ubiquinol. S-Adenosyl-L-methionine + 3-Demethylubiquinol <=> S-Adenosyl-L-homocysteine + Ubiquinol (R12657, EC 2.1.1.64). Catalysed by 2-polyprenyl-6-hydroxyphenyl methylase / 3-demethylubiquinone-9 3-methyltransferase: ubiG.
L-Cystathionine <=> L-Homocysteine. L-Cystathionine + H2O <=> L-Homocysteine + Ammonia + Pyruvate (R01286, EC 4.4.1.13). Catalysed by cysteine-S-conjugate beta-lyase: metC (RPR59_02545).
L-Homocysteine <=> L-Methionine. 5-Methyltetrahydropteroyltri-L-glutamate + L-Homocysteine <=> Tetrahydropteroyltri-L-glutamate + L-Methionine (R04405, EC 2.1.1.14). Catalysed by 5-methyltetrahydropteroyltriglutamate--homocysteine methyltransferase: metE (RPR59_07425).
trans-Cinnamate <=> cis-3-(3-Carboxyethenyl)-3,5-cyclohexadiene-1,2-diol. trans-Cinnamate + Oxygen + NADH + H+ <=> cis-3-(3-Carboxyethenyl)-3,5-cyclohexadiene-1,2-diol + NAD+ (R06783, EC 1.14.12.19). Catalysed by 3-phenylpropionate/trans-cinnamate dioxygenase ferredoxin reductase component: RPR59_10210.
Coproporphyrin III <=> Fe-coproporphyrin III. Fe-coproporphyrin III + 2 H+ <=> Coproporphyrin III + Fe2+ (R11329, EC 4.99.1.9). Catalysed by protoporphyrin/coproporphyrin ferrochelatase: hemH.
3-Methylcrotonyl-CoA <=> 3-Methylglutaconyl-CoA. ATP + 3-Methylcrotonyl-CoA + HCO3- <=> ADP + Orthophosphate + 3-Methylglutaconyl-CoA (R04138, EC 6.4.1.4). Catalysed by 3-methylcrotonyl-CoA carboxylase alpha subunit: RPR59_10670.
D-Glyceraldehyde 3-phosphate + Pyruvate <=> 1-Deoxy-D-xylulose 5-phosphate. Pyruvate + D-Glyceraldehyde 3-phosphate <=> 1-Deoxy-D-xylulose 5-phosphate + CO2 (R05636, EC 2.2.1.7). Catalysed by 1-deoxy-D-xylulose-5-phosphate synthase: dxs (RPR59_12380).
2-C-Methyl-D-erythritol 2,4-cyclodiphosphate <=> 1-Hydroxy-2-methyl-2-butenyl 4-diphosphate. 2-C-Methyl-D-erythritol 2,4-cyclodiphosphate + 2 Reduced ferredoxin <=> 1-Hydroxy-2-methyl-2-butenyl 4-diphosphate + H2O + 2 Oxidized ferredoxin (R08689, EC 1.17.7.1). Catalysed by (E)-4-hydroxy-3-methylbut-2-enyl-diphosphate synthase: ispG (RPR59_05060).
2-C-Methyl-D-erythritol 2,4-cyclodiphosphate <=> 1-Hydroxy-2-methyl-2-butenyl 4-diphosphate. 1-Hydroxy-2-methyl-2-butenyl 4-diphosphate + H2O + Oxidized flavodoxin <=> 2-C-Methyl-D-erythritol 2,4-cyclodiphosphate + Reduced flavodoxin (R10859, EC 1.17.7.3). Catalysed by (E)-4-hydroxy-3-methylbut-2-enyl-diphosphate synthase: ispG.
1-Hydroxy-2-methyl-2-butenyl 4-diphosphate <=> Isopentenyl diphosphate. 1-Hydroxy-2-methyl-2-butenyl 4-diphosphate + 2 Reduced ferredoxin + 2 H+ <=> Isopentenyl diphosphate + 2 Oxidized ferredoxin + H2O (R05884, EC 1.17.7.4). Catalysed by 4-hydroxy-3-methylbut-2-en-1-yl diphosphate reductase: ispH (RPR59_12850).
Glycine <=> 5-Aminolevulinate. Succinyl-CoA + Glycine <=> 5-Aminolevulinate + CoA + CO2 (R00830, EC 2.3.1.37). Catalysed by 5-aminolevulinate synthase: hemA (RPR59_05600).
Anthraniloyl-CoA <=> 2-Methylquinolin-4-ol. Anthraniloyl-CoA + 2 Malonyl-CoA <=> 2-Methylquinolin-4-ol + 3 CO2 + 3 CoA (R12049, EC 2.3.1.-). Catalysed by acyl carrier protein: RPR59_08125.
Indoleglycerol phosphate <=> Indole. Indoleglycerol phosphate <=> Indole + D-Glyceraldehyde 3-phosphate (R02340, EC 4.2.1.20). Catalysed by tryptophan synthase alpha chain: trpA.
3-Methyl-2-oxobutanoic acid <=> 2-Dehydropantoate. 5,10-Methylenetetrahydrofolate + 3-Methyl-2-oxobutanoic acid + H2O <=> Tetrahydrofolate + 2-Dehydropantoate (R01226, EC 2.1.2.11). Catalysed by 3-methyl-2-oxobutanoate hydroxymethyltransferase: panB (RPR59_06500).
Acetate <=> Acetyl-CoA. ATP + Acetate + CoA <=> AMP + Diphosphate + Acetyl-CoA (R00235, EC 6.2.1.1). Catalysed by acetyl-CoA synthetase: acs (RPR59_04135).
5,10-Methylenetetrahydrofolate <=> 5-Methyltetrahydrofolate. 5-Methyltetrahydrofolate + NAD+ <=> 5,10-Methylenetetrahydrofolate + NADH + H+ (R07168, EC 1.5.1.54). Catalysed by methylenetetrahydrofolate reductase (NADH): metF (RPR59_12555).
O-Phospho-4-hydroxy-L-threonine <=> 2-Amino-3-oxo-4-phosphonooxybutyrate. O-Phospho-4-hydroxy-L-threonine + NAD+ <=> 2-Amino-3-oxo-4-phosphonooxybutyrate + NADH + H+ (R05681, EC 1.1.1.262). Catalysed by 4-hydroxythreonine-4-phosphate dehydrogenase: pdxA (RPR59_08420).
2-Amino-3-oxo-4-phosphonooxybutyrate <=> 3-Amino-2-oxopropyl phosphate. 2-Amino-3-oxo-4-phosphonooxybutyrate <=> 3-Amino-2-oxopropyl phosphate + CO2 (R07406, EC 1.1.1.262). Catalysed by 4-hydroxythreonine-4-phosphate dehydrogenase: pdxA.
Pyridoxine phosphate <=> Pyridoxal phosphate. Pyridoxine phosphate + Oxygen <=> Hydrogen peroxide + Pyridoxal phosphate (R00278, EC 1.4.3.5). Catalysed by pyridoxamine 5'-phosphate oxidase: pdxH (RPR59_01080).
2-Dehydro-3-deoxy-D-galactonate <=> 2-Dehydro-3-deoxy-6-phospho-D-galactonate. ATP + 2-Dehydro-3-deoxy-D-galactonate <=> ADP + 2-Dehydro-3-deoxy-6-phospho-D-galactonate (R03387, EC 2.7.1.58). Catalysed by 2-dehydro-3-deoxygalactonokinase: RPR59_14150.
Adenosine <=> Inosine. Adenosine + H2O <=> Inosine + Ammonia (R01560, EC 3.5.4.4). Catalysed by purine-nucleoside/S-methyl-5'-thioadenosine phosphorylase / adenosine deaminase: pgeF.
Inosine <=> Hypoxanthine. Inosine + Orthophosphate <=> Hypoxanthine + alpha-D-Ribose 1-phosphate (R01863, EC 2.4.2.1). Catalysed by purine-nucleoside/S-methyl-5'-thioadenosine phosphorylase / adenosine deaminase: pgeF.
Hypoxanthine <=> Xanthine. Hypoxanthine + NAD+ + H2O <=> Xanthine + NADH + H+ (R01768, EC 1.17.1.4). Catalysed by xanthine dehydrogenase YagR molybdenum-binding subunit: RPR59_00180; xanthine dehydrogenase YagS FAD-binding subunit: RPR59_04355.
Xanthine <=> Urate. Xanthine + NAD+ + H2O <=> Urate + NADH + H+ (R02103, EC 1.17.1.4). Catalysed by xanthine dehydrogenase YagR molybdenum-binding subunit: RPR59_00180; xanthine dehydrogenase YagS FAD-binding subunit: RPR59_04355.
Carbamoyl phosphate <=> N-Carbamoyl-L-aspartate. Carbamoyl phosphate + L-Aspartate <=> Orthophosphate + N-Carbamoyl-L-aspartate (R01397, EC 2.1.3.2). Catalysed by aspartate carbamoyltransferase catalytic subunit: RPR59_09145.
Orotate + 5-Phospho-alpha-D-ribose 1-diphosphate <=> Orotidine 5'-phosphate. Orotidine 5'-phosphate + Diphosphate <=> Orotate + 5-Phospho-alpha-D-ribose 1-diphosphate (R01870, EC 2.4.2.10). Catalysed by orotate phosphoribosyltransferase: pyrE (RPR59_13140).
Orotidine 5'-phosphate <=> UMP. Orotidine 5'-phosphate <=> UMP + CO2 (R00965, EC 4.1.1.23). Catalysed by orotidine-5'-phosphate decarboxylase: pyrF (RPR59_06910).
7,8-Diaminononanoate <=> Dethiobiotin. ATP + 7,8-Diaminononanoate + CO2 <=> ADP + Orthophosphate + Dethiobiotin (R03182, EC 6.3.3.3). Catalysed by dethiobiotin synthetase: bioD (RPR59_03730).
Dethiobiotin <=> Biotin. Dethiobiotin + Sulfur donor + 2 S-Adenosyl-L-methionine + 2 e- + 2 H+ <=> Biotin + 2 L-Methionine + 2 5'-Deoxyadenosine (R01078, EC 2.8.1.6). Catalysed by biotin synthase: bioB (RPR59_11420).
(2R)-3-Sulfolactate <=> 3-Sulfopyruvate. (2R)-3-Sulfolactate + NAD+ <=> 3-Sulfopyruvate + NADH + H+ (R07136, EC 1.1.1.37). Catalysed by malate dehydrogenase: mdh.
D-Glucuronate <=> D-Fructuronate (R01482, EC 5.3.1.12). Catalysed by glucuronate isomerase: uxaC (RPR59_07800).
L-Tyrosine <=> 3-(4-Hydroxyphenyl)pyruvate. L-Tyrosine + 2-Oxoglutarate <=> 3-(4-Hydroxyphenyl)pyruvate + L-Glutamate (R00734, EC 2.6.1.9). Catalysed by histidinol-phosphate aminotransferase: hisC.
Homogentisate <=> 4-Maleylacetoacetate. Homogentisate + Oxygen <=> 4-Maleylacetoacetate (R02519, EC 1.13.11.5). Catalysed by homogentisate 1,2-dioxygenase: hmgA (RPR59_10730).
4-Maleylacetoacetate <=> 4-Fumarylacetoacetate (R03181, EC 5.2.1.2). Catalysed by maleylacetoacetate isomerase: maiA (RPR59_13115).
(R)-Pantoate + beta-Alanine <=> Pantothenate. ATP + (R)-Pantoate + beta-Alanine <=> AMP + Diphosphate + Pantothenate (R02473, EC 6.3.2.1). Catalysed by pantoate--beta-alanine ligase: panC (RPR59_05655).
D-Galacturonate <=> D-Tagaturonate (R01983, EC 5.3.1.12). Catalysed by glucuronate isomerase: uxaC.
N-Succinyl-L-glutamate 5-semialdehyde <=> N-Succinyl-L-glutamate. N-Succinyl-L-glutamate 5-semialdehyde + NAD+ + H2O <=> N-Succinyl-L-glutamate + NADH + H+ (R05049, EC 1.2.1.71). Catalysed by succinylglutamic semialdehyde dehydrogenase: astD (RPR59_10800).
GTP <=> (8S)-3',8-Cyclo-7,8-dihydroguanosine 5'-triphosphate. GTP + S-Adenosyl-L-methionine + Reduced acceptor <=> (8S)-3',8-Cyclo-7,8-dihydroguanosine 5'-triphosphate + 5'-Deoxyadenosine + L-Methionine + Acceptor (R09394, EC 4.1.99.22). Catalysed by GTP 3',8-cyclase: moaA (RPR59_11005).
(8S)-3',8-Cyclo-7,8-dihydroguanosine 5'-triphosphate <=> Precursor Z. (8S)-3',8-Cyclo-7,8-dihydroguanosine 5'-triphosphate + H2O <=> Precursor Z + Diphosphate (R11372, EC 4.6.1.17). Catalysed by cyclic pyranopterin monophosphate synthase: moaC (RPR59_08890).
Molybdopterin <=> Adenylated molybdopterin. ATP + Molybdopterin <=> Diphosphate + Adenylated molybdopterin (R09726, EC 2.7.7.75). Catalysed by molybdopterin adenylyltransferase: moaB (RPR59_08235).
8-Amino-7-(carboxyamino)nonanoate <=> Dethiobiotin. 8-Amino-7-(carboxyamino)nonanoate + ATP <=> Dethiobiotin + ADP + Orthophosphate (R12934, EC 6.3.3.3). Catalysed by dethiobiotin synthetase: bioD.
L-Histidine <=> Hercynine. L-Histidine + 3 S-Adenosyl-L-methionine + H+ <=> Hercynine + 3 S-Adenosyl-L-homocysteine (R01169, EC 2.1.1.44). Catalysed by L-histidine Nalpha-methyltransferase: egtD (RPR59_03565).
GDP-mannose <=> GDP-4-dehydro-6-deoxy-D-mannose. GDP-mannose <=> GDP-4-dehydro-6-deoxy-D-mannose + H2O (R00888, EC 4.2.1.47). Catalysed by GDPmannose 4,6-dehydratase: gmd (RPR59_00535).
Sulfate <=> Adenylyl sulfate. ATP + Sulfate <=> Diphosphate + Adenylyl sulfate (R00529, EC 2.7.7.4). Catalysed by bifunctional enzyme CysN/CysC: cysN (RPR59_11255); sulfate adenylyltransferase subunit 2: cysD (RPR59_11250).
Adenylyl sulfate <=> 3'-Phosphoadenylyl sulfate. ATP + Adenylyl sulfate <=> ADP + 3'-Phosphoadenylyl sulfate (R00509, EC 2.7.1.25). Catalysed by bifunctional enzyme CysN/CysC: cysN.
(S)-1-Pyrroline-5-carboxylate <=> L-Proline. L-Proline + NAD+ <=> (S)-1-Pyrroline-5-carboxylate + NADH + H+ (R01248, EC 1.5.1.2). Catalysed by pyrroline-5-carboxylate reductase: proC.
4-Amino-5-hydroxymethyl-2-methylpyrimidine <=> 4-Amino-2-methyl-5-(phosphooxymethyl)pyrimidine. ATP + 4-Amino-5-hydroxymethyl-2-methylpyrimidine <=> ADP + 4-Amino-2-methyl-5-(phosphooxymethyl)pyrimidine (R03471, EC 2.7.1.49). Catalysed by hydroxymethylpyrimidine/phosphomethylpyrimidine kinase: thiD.
delta-Carotene <=> alpha-Carotene (R06962, EC 5.5.1.19). Catalysed by lycopene beta-cyclase: crtY.
3-(Methylthio)propanoyl-CoA <=> 3-(Methylthio)acryloyl-CoA. 3-(Methylthio)propanoyl-CoA + Acceptor <=> 3-(Methylthio)acryloyl-CoA + Reduced acceptor (R11130, EC 1.3.99.41). Catalysed by 3-(methylsulfanyl)propanoyl-CoA dehydrogenase: RPR59_10125.
Phenylpyruvate <=> L-Phenylalanine. L-Phenylalanine + 2-Oxoglutarate <=> Phenylpyruvate + L-Glutamate (R00694, EC 2.6.1.9). Catalysed by histidinol-phosphate aminotransferase: hisC.
Isocitrate <=> Citrate. Citrate <=> Isocitrate (R01324, EC 4.2.1.3). Catalysed by aconitate hydratase A / 2-methylisocitrate dehydratase: acnA.
Starch <=> D-Glucose 1-phosphate. Starch + Orthophosphate <=> Amylose + D-Glucose 1-phosphate (R02111, EC 2.4.1.1). Catalysed by 4-alpha-glucanotransferase: malQ (RPR59_14670).
UDP-N-acetyl-alpha-D-glucosamine <=> UDP-N-acetyl-D-mannosamine (R00420, EC 5.1.3.14). Catalysed by UDP-N-acetylglucosamine 2-epimerase (non-hydrolysing): wecB (RPR59_11165).
Ubiquinone + NADH + H+ => Ubiquinol + NAD+. Ubiquinone + NADH + H+ + 4 H+ <=> Ubiquinol + NAD+ + 4 H+ (R11945, EC 7.1.1.2). Catalysed by NADH-quinone oxidoreductase subunit A: ndhC (RPR59_07125); NADH-quinone oxidoreductase subunit F: nuoF (RPR59_07160); NADH-quinone oxidoreductase subunit G: nuoG (RPR59_07165); NADH-quinone oxidoreductase subunit I: nuoI (RPR59_07175); NADH-quinone oxidoreductase subunit K: nuoK (RPR59_07185); NADH-quinone oxidoreductase subunit N: RPR59_13920; NAD(P)H-quinone oxidoreductase subunit 4L: nuoK (RPR59_13935).
2-Oxoadipate <=> Glutaryl-CoA. 2-Oxoadipate + CoA + NAD+ <=> Glutaryl-CoA + CO2 + NADH + H+ (R01933, EC 1.2.1.-). Catalysed by dihydrolipoyl dehydrogenase: lpdA; 2-oxoglutarate dehydrogenase E2 component (dihydrolipoamide succinyltransferase): odhB.
Malonyl-[acyl-carrier protein] + Hexadecanoyl-[acp] <=> 3-Oxostearoyl-[acp]. Hexadecanoyl-[acp] + Malonyl-[acyl-carrier protein] <=> 3-Oxostearoyl-[acp] + Acyl-carrier protein + CO2 (R07762, EC 2.3.1.179). Catalysed by 3-oxoacyl-[acyl-carrier-protein] synthase II: fabF.
3-Oxostearoyl-[acp] <=> (3R)-3-Hydroxyoctadecanoyl-[acyl-carrier protein]. 3-Oxostearoyl-[acp] + NADPH + H+ <=> (3R)-3-Hydroxyoctadecanoyl-[acyl-carrier protein] + NADP+ (R07763, EC 1.1.1.100). Catalysed by 3-oxoacyl-[acyl-carrier protein] reductase: fabG.
(3R)-3-Hydroxyoctadecanoyl-[acyl-carrier protein] <=> (2E)-Octadecenoyl-[acp]. (3R)-3-Hydroxyoctadecanoyl-[acyl-carrier protein] <=> (2E)-Octadecenoyl-[acp] + H2O (R07764, EC 2.3.1.-, 4.2.1.-). Catalysed by 3-hydroxyacyl-[acyl-carrier-protein] dehydratase: fabZ.
(2E)-Octadecenoyl-[acp] <=> Octadecanoyl-[acyl-carrier protein]. (2E)-Octadecenoyl-[acp] + NADH + H+ <=> Octadecanoyl-[acyl-carrier protein] + NAD+ (R07765, EC 1.3.1.9). Catalysed by enoyl-[acyl-carrier protein] reductase I: fabI.
CoA <=> Acyl-carrier protein. CoA + Apo-[acyl-carrier protein] <=> Adenosine 3',5'-bisphosphate + Acyl-carrier protein (R01625, EC 2.7.8.7). Catalysed by holo-[acyl-carrier protein] synthase: acpS (RPR59_13130).
Pantetheine 4'-phosphate <=> Dephospho-CoA. Dephospho-CoA + H2O <=> Pantetheine 4'-phosphate + AMP (R03036, EC 3.6.1.9). Catalysed by nucleoside triphosphate diphosphatase: mazG (RPR59_08605).
Acetoacetyl-CoA <=> Acetoacetate. Succinyl-CoA + Acetoacetate <=> Succinate + Acetoacetyl-CoA (R00410, EC 2.8.3.5). Catalysed by 3-oxoacid CoA-transferase subunit A: RPR59_11610.
Poly-beta-hydroxybutyrate <=> (R)-3-((R)-3-Hydroxybutanoyloxy)butanoate. Poly-beta-hydroxybutyrate + H2O <=> Poly[(R)-3-hydroxybutanoate]x + (R)-3-((R)-3-Hydroxybutanoyloxy)butanoate (R05118, EC 3.1.1.75). Catalysed by poly(3-hydroxybutyrate) depolymerase: phaZ (RPR59_12780).
2,5-Dichloro-4-oxohex-2-enedioate <=> 2,5-Dichloro-carboxymethylenebut-2-en-4-olide. 2,5-Dichloro-carboxymethylenebut-2-en-4-olide + H2O <=> 2,5-Dichloro-4-oxohex-2-enedioate (R06835, EC 3.1.1.45). Catalysed by carboxymethylenebutenolidase: RPR59_05995.
L-Glutamate <=> L-Glutamine. L-Glutamine + H2O <=> L-Glutamate + Ammonia (R00256, EC 3.5.1.2, 6.3.5.5). Catalysed by carbamoyl-phosphate synthase small subunit: carA; phosphoribosylformylglycinamidine synthase subunit PurQ / glutaminase: purQ.
L-Glutamate <=> D-Glutamate (R00260, EC 5.1.1.3). Catalysed by glutamate racemase: murI (RPR59_05610).
2-Oxoglutarate <=> L-Glutamate. 2 L-Glutamate + NADP+ <=> L-Glutamine + 2-Oxoglutarate + NADPH + H+ (R00114, EC 1.4.1.13). Catalysed by glutamate synthase (NADPH) large chain: gltB.
L-Glutamate <=> (S)-1-Pyrroline-5-carboxylate. (S)-1-Pyrroline-5-carboxylate + NAD+ + 2 H2O <=> L-Glutamate + NADH + H+ (R00707, EC 1.2.1.88). Catalysed by RHH-type transcriptional regulator, proline utilization regulon repressor / proline dehydrogenase / delta 1-pyrroline-5-carboxylate dehydrogenase: putA.
L-erythro-4-Hydroxyglutamate <=> L-1-Pyrroline-3-hydroxy-5-carboxylate. L-1-Pyrroline-3-hydroxy-5-carboxylate + NAD+ + 2 H2O <=> L-erythro-4-Hydroxyglutamate + NADH + H+ (R04444, EC 1.2.1.88). Catalysed by RHH-type transcriptional regulator, proline utilization regulon repressor / proline dehydrogenase / delta 1-pyrroline-5-carboxylate dehydrogenase: putA.
L-erythro-4-Hydroxyglutamate <=> L-1-Pyrroline-3-hydroxy-5-carboxylate. L-1-Pyrroline-3-hydroxy-5-carboxylate + NADP+ + 2 H2O <=> L-erythro-4-Hydroxyglutamate + NADPH + H+ (R04445, EC 1.2.1.88). Catalysed by RHH-type transcriptional regulator, proline utilization regulon repressor / proline dehydrogenase / delta 1-pyrroline-5-carboxylate dehydrogenase: putA.
